Taurine and hypotaurine metabolism in Helicobacter pylori J99
Subsystem of 85963.7 (emmamglass/PATHGENN), a genome-scale metabolic model of Helicobacter pylori J99. It holds 3 reactions and 3 genes.
The model file names no subsystems; reactions are grouped by the subsystem or pathway that their identifiers have in BiGG, VMH, KEGG or MetaCyc, so a group may be only a fragment of its pathway.
Identifiers like hpj:jhp_0841 are KEGG genes, often of other species, which seem to stand in for this genome's matching genes.

1. Acetyl-Coa:Phosphate Acetyltransferase, EC 2.3.1.8
   Phosphate + Acetyl-CoA <-> Acetylphosphate + CoA  (cytosol)
   Genes: hpj:jhp_0841

2. Acetate Kinase (Ec:2.7.2.1), EC 2.7.2.15
   ATP + Acetate <-> ADP + Acetylphosphate  (cytosol)
   Genes: hpj:jhp_0840

3. (5-L-Glutamyl)-Peptide:Taurine 5-Glutamyltransferase, EC 2.3.2.2
   Taurine + (5-L-Glutamyl)-peptide <-> 5-Glutamyl-taurine + Peptide  (cytosol)
   Genes: hpj:jhp_1046